BC (cumbof/muODE): L-isoleucine biosynthesis V
Organism: an organism or community that the file does not name
6 reactions and 2 genes.

1. Acetate:CoA ligase (AMP-forming), EC 6.2.1.1
   ATP + CoA + Acetate => H+ + AMP + PPi + Acetyl-CoA  (cytosol)
   Genes: CP022412_2_1114

2. ATP:acetate adenylyltransferase, EC 6.2.1.1
   ATP + Acetate => PPi + Acetyl adenylate  (cytosol)
   Genes: CP022412_2_1114

3. acetyl adenylate:CoA acetyltransferase, EC 6.2.1.1
   CoA + Acetyl adenylate => H+ + AMP + Acetyl-CoA  (cytosol)
   Genes: CP022412_2_1114

4. L-Leucine:2-oxoglutarate aminotransferase, EC 2.6.1.42
   2-Oxoglutarate + L-Leucine <=> L-Glutamate + 4MOP  (cytosol)
   Genes: CP022412_2_1210

5. L-Valine:2-oxoglutarate aminotransferase, EC 2.6.1.42
   2-Oxoglutarate + L-Valine <=> L-Glutamate + 3-Methyl-2-oxobutanoate  (cytosol)
   Genes: CP022412_2_1210

6. L-Isoleucine:2-oxoglutarate aminotransferase, EC 2.6.1.42
   2-Oxoglutarate + L-Isoleucine <=> L-Glutamate + 3MOP  (cytosol)
   Genes: CP022412_2_1210

Genes: CP022412_2_1114, CP022412_2_1210